One subsystem of Cupriavidus_necator_Comp2GPR (vttresearch/Comp2GPR), a genome-scale metabolic model of Cupriavidus necator: 52 reactions and 12 genes.
The model file names no subsystems; reactions are grouped by the subsystem or pathway that their identifiers have in BiGG, VMH, KEGG or MetaCyc, so a group may be only a fragment of its pathway.

1. RXN-14136, EC 3.1.4.46
   glycerophosphoserine + H2O => H+ + L-serine + sn-glycerol 3-phosphate  (cytosol)
   Genes: gdpD [H16_A0499] or ugpQ [H16_A2326]
   Rhea 29878

2. PHOSPHAGLYPSYN-RXN_C18, EC 2.7.8.5
   sn-glycerol 3-phosphate + CDPDIACYLGLYCEROL_C18 => H+ + L_1_PHOSPHATIDYL_GLYCEROL_P_C18 + CMP  (cytosol)
   Genes: h16_A2546 [H16_A2546]
   KEGG R01801

3. PGPPHOSPHA-RXN_C18, EC 3.1.3.27
   L_1_PHOSPHATIDYL_GLYCEROL_P_C18 + H2O => phosphate + PG_C18  (cytosol)
   Genes: pgpA [H16_A3155]
   KEGG R02029

4. CARDIOLIPSYN-RXN_C18, EC 2.7.8.41
   2 PG_C18 => CLPN_C18 + glycerol  (cytosol)
   Genes: h16_B1255 [H16_B1255] or h16_B2471 [H16_B2471]
   KEGG R07390

5. GLYCEROL-KIN-RXN, EC 2.7.1.30
   ATP + glycerol => H+ + ADP + sn-glycerol 3-phosphate  (cytosol)
   Genes: h16_A2507 [H16_A2507] or h16_B1199 [H16_B1199]
   Rhea 21647; KEGG R00847

6. PHOSPHAGLYPSYN-RXN_C12, EC 2.7.8.5
   CDPDIACYLGLYCEROL_C12 + sn-glycerol 3-phosphate => H+ + L_1_PHOSPHATIDYL_GLYCEROL_P_C12 + CMP  (cytosol)
   Genes: h16_A2546 [H16_A2546]
   KEGG R01801

7. PGPPHOSPHA-RXN_C12, EC 3.1.3.27
   H2O + L_1_PHOSPHATIDYL_GLYCEROL_P_C12 => PG_C12 + phosphate  (cytosol)
   Genes: pgpA [H16_A3155]
   KEGG R02029

8. CARDIOLIPSYN-RXN_C12, EC 2.7.8.41
   2 PG_C12 => CLPN_C12 + glycerol  (cytosol)
   Genes: h16_B1255 [H16_B1255] or h16_B2471 [H16_B2471]
   KEGG R07390

9. PHOSPHASERDECARB-RXN_C18, EC 4.1.1.65
   H+ + L_1_PHOSPHATIDYL_SERINE_C18 => PE_C18 + CO2  (cytosol)
   Genes: psd [H16_A1038]
   KEGG R02055

10. CDPDIGLYSYN-RXN_C17, EC 2.7.7.41
   H+ + CTP + L_PHOSPHATIDATE_C17 => diphosphate + CDPDIACYLGLYCEROL_C17  (cytosol)
   Genes: h16_A2050 [H16_A2050] or h16_A2088 [H16_A2088]
   KEGG R01799

11. PHOSPHAGLYPSYN-RXN_C17, EC 2.7.8.5
   CDPDIACYLGLYCEROL_C17 + sn-glycerol 3-phosphate => H+ + L_1_PHOSPHATIDYL_GLYCEROL_P_C17 + CMP  (cytosol)
   Genes: h16_A2546 [H16_A2546]
   KEGG R01801

12. PGPPHOSPHA-RXN_C17, EC 3.1.3.27
   H2O + L_1_PHOSPHATIDYL_GLYCEROL_P_C17 => phosphate + PG_C17  (cytosol)
   Genes: pgpA [H16_A3155]
   KEGG R02029

13. CARDIOLIPSYN-RXN_C17, EC 2.7.8.41
   2 PG_C17 => CLPN_C17 + glycerol  (cytosol)
   Genes: h16_B1255 [H16_B1255] or h16_B2471 [H16_B2471]
   KEGG R07390

14. CDPDIGLYSYN-RXN_C18, EC 2.7.7.41
   H+ + CTP + L_PHOSPHATIDATE_C18 => diphosphate + CDPDIACYLGLYCEROL_C18  (cytosol)
   Genes: h16_A2050 [H16_A2050] or h16_A2088 [H16_A2088]
   KEGG R01799

15. PHOSPHASERDECARB-RXN_C161, EC 4.1.1.65
   H+ + L_1_PHOSPHATIDYL_SERINE_C16_1 => CO2 + PE_C16_1  (cytosol)
   Genes: psd [H16_A1038]
   KEGG R02055

16. PHOSPHASERDECARB-RXN_C171, EC 4.1.1.65
   L_1_PHOSPHATIDYL_SERINE_C17_1 + H+ => CO2 + PE_C17_1  (cytosol)
   Genes: psd [H16_A1038]
   KEGG R02055

17. CDPDIGLYSYN-RXN_C14, EC 2.7.7.41
   H+ + CTP + L_PHOSPHATIDATE_C14 => CDPDIACYLGLYCEROL_C14 + diphosphate  (cytosol)
   Genes: h16_A2050 [H16_A2050] or h16_A2088 [H16_A2088]
   KEGG R01799

18. PHOSPHAGLYPSYN-RXN_C14, EC 2.7.8.5
   CDPDIACYLGLYCEROL_C14 + sn-glycerol 3-phosphate => H+ + CMP + L_1_PHOSPHATIDYL_GLYCEROL_P_C14  (cytosol)
   Genes: h16_A2546 [H16_A2546]
   KEGG R01801

19. PGPPHOSPHA-RXN_C14, EC 3.1.3.27
   H2O + L_1_PHOSPHATIDYL_GLYCEROL_P_C14 => phosphate + PG_C14  (cytosol)
   Genes: pgpA [H16_A3155]
   KEGG R02029

20. CARDIOLIPSYN-RXN_C14, EC 2.7.8.41
   2 PG_C14 => CLPN_C14 + glycerol  (cytosol)
   Genes: h16_B1255 [H16_B1255] or h16_B2471 [H16_B2471]
   KEGG R07390

21. CDPDIGLYSYN-RXN_C161, EC 2.7.7.41
   H+ + CTP + L_PHOSPHATIDATE_C16_1 => diphosphate + CDPDIACYLGLYCEROL_C16_1  (cytosol)
   Genes: h16_A2050 [H16_A2050] or h16_A2088 [H16_A2088]
   KEGG R01799

22. PHOSPHAGLYPSYN-RXN_C161, EC 2.7.8.5
   sn-glycerol 3-phosphate + CDPDIACYLGLYCEROL_C16_1 => H+ + CMP + L_1_PHOSPHATIDYL_GLYCEROL_P_C16_1  (cytosol)
   Genes: h16_A2546 [H16_A2546]
   KEGG R01801

23. PGPPHOSPHA-RXN_C161, EC 3.1.3.27
   L_1_PHOSPHATIDYL_GLYCEROL_P_C16_1 + H2O => PG_C16_1 + phosphate  (cytosol)
   Genes: pgpA [H16_A3155]
   KEGG R02029

24. CARDIOLIPSYN-RXN_C161, EC 2.7.8.41
   2 PG_C16_1 => CLPN_C16_1 + glycerol  (cytosol)
   Genes: h16_B1255 [H16_B1255] or h16_B2471 [H16_B2471]
   KEGG R07390

25. GLYC3PDEHYDROGBIOSYN-RXN-(NAD), EC 1.1.1.94
   H+ + NADH + glycerone phosphate => sn-glycerol 3-phosphate + NAD+  (cytosol)
   Genes: gpsA [H16_A0336]
   KEGG R00844

26. PHOSPHAGLYPSYN-RXN_C171, EC 2.7.8.5
   sn-glycerol 3-phosphate + CDPDIACYLGLYCEROL_C17_1 => H+ + L_1_PHOSPHATIDYL_GLYCEROL_P_C17_1 + CMP  (cytosol)
   Genes: h16_A2546 [H16_A2546]
   KEGG R01801

27. PGPPHOSPHA-RXN_C171, EC 3.1.3.27
   H2O + L_1_PHOSPHATIDYL_GLYCEROL_P_C17_1 => PG_C17_1 + phosphate  (cytosol)
   Genes: pgpA [H16_A3155]
   KEGG R02029

28. CARDIOLIPSYN-RXN_C171, EC 2.7.8.41
   2 PG_C17_1 => CLPN_C17_1 + glycerol  (cytosol)
   Genes: h16_B1255 [H16_B1255] or h16_B2471 [H16_B2471]
   KEGG R07390

29. PHOSPHASERDECARB-RXN_C15, EC 4.1.1.65
   L_1_PHOSPHATIDYL_SERINE_C15 + H+ => CO2 + PE_C15  (cytosol)
   Genes: psd [H16_A1038]
   KEGG R02055

30. PHOSPHASERDECARB-RXN_C16, EC 4.1.1.65
   H+ + L_1_PHOSPHATIDYL_SERINE_C16 => CO2 + PE_C16  (cytosol)
   Genes: psd [H16_A1038]
   KEGG R02055

31. RXN0-7012_C16, EC 2.7.8.41
   PG_C16 + PE_C16 => CLPN_C16 + ethanolamine  (cytosol)
   KEGG R02030

32. CDPDIGLYSYN-RXN_C12, EC 2.7.7.41
   H+ + L_PHOSPHATIDATE_C12 + CTP => CDPDIACYLGLYCEROL_C12 + diphosphate  (cytosol)
   Genes: h16_A2050 [H16_A2050] or h16_A2088 [H16_A2088]
   KEGG R01799

33. CDPDIGLYSYN-RXN_C15, EC 2.7.7.41
   H+ + CTP + L_PHOSPHATIDATE_C15 => CDPDIACYLGLYCEROL_C15 + diphosphate  (cytosol)
   Genes: h16_A2050 [H16_A2050] or h16_A2088 [H16_A2088]
   KEGG R01799

34. PHOSPHAGLYPSYN-RXN_C15, EC 2.7.8.5
   sn-glycerol 3-phosphate + CDPDIACYLGLYCEROL_C15 => H+ + L_1_PHOSPHATIDYL_GLYCEROL_P_C15 + CMP  (cytosol)
   Genes: h16_A2546 [H16_A2546]
   KEGG R01801

35. PGPPHOSPHA-RXN_C15, EC 3.1.3.27
   H2O + L_1_PHOSPHATIDYL_GLYCEROL_P_C15 => phosphate + PG_C15  (cytosol)
   Genes: pgpA [H16_A3155]
   KEGG R02029

36. CARDIOLIPSYN-RXN_C15, EC 2.7.8.41
   2 PG_C15 => CLPN_C15 + glycerol  (cytosol)
   Genes: h16_B1255 [H16_B1255] or h16_B2471 [H16_B2471]
   KEGG R07390

37. CDPDIGLYSYN-RXN_C171, EC 2.7.7.41
   H+ + CTP + L_PHOSPHATIDATE_C17_1 => diphosphate + CDPDIACYLGLYCEROL_C17_1  (cytosol)
   Genes: h16_A2050 [H16_A2050] or h16_A2088 [H16_A2088]
   KEGG R01799

38. PHOSPHASERDECARB-RXN_C17, EC 4.1.1.65
   H+ + L_1_PHOSPHATIDYL_SERINE_C17 => CO2 + PE_C17  (cytosol)
   Genes: psd [H16_A1038]
   KEGG R02055

39. PHOSPHASERDECARB-RXN_C14, EC 4.1.1.65
   H+ + L_1_PHOSPHATIDYL_SERINE_C14 => CO2 + PE_C14  (cytosol)
   Genes: psd [H16_A1038]
   KEGG R02055

40. CDPDIGLYSYN-RXN_C16, EC 2.7.7.41
   H+ + CTP + L_PHOSPHATIDATE_C16 => CDPDIACYLGLYCEROL_C16 + diphosphate  (cytosol)
   Genes: h16_A2050 [H16_A2050] or h16_A2088 [H16_A2088]
   KEGG R01799

41. PHOSPHAGLYPSYN-RXN_C16, EC 2.7.8.5
   CDPDIACYLGLYCEROL_C16 + sn-glycerol 3-phosphate => H+ + CMP + L_1_PHOSPHATIDYL_GLYCEROL_P_C16  (cytosol)
   Genes: h16_A2546 [H16_A2546]
   KEGG R01801

42. PGPPHOSPHA-RXN_C16, EC 3.1.3.27
   H2O + L_1_PHOSPHATIDYL_GLYCEROL_P_C16 => PG_C16 + phosphate  (cytosol)
   Genes: pgpA [H16_A3155]
   KEGG R02029

43. CARDIOLIPSYN-RXN_C16, EC 2.7.8.41
   2 PG_C16 => CLPN_C16 + glycerol  (cytosol)
   Genes: h16_B1255 [H16_B1255] or h16_B2471 [H16_B2471]
   KEGG R07390

44. PHOSPHASERDECARB-RXN_C12, EC 4.1.1.65
   H+ + L_1_PHOSPHATIDYL_SERINE_C12 => PE_C12 + CO2  (cytosol)
   Genes: psd [H16_A1038]
   KEGG R02055

45. GLYC3PDEHYDROGBIOSYN-RXN-(NADP), EC 1.1.1.94
   H+ + NADPH + glycerone phosphate => NADP+ + sn-glycerol 3-phosphate  (cytosol)
   Genes: gpsA [H16_A0336]
   KEGG R00844

46. PHOSPHAGLYPSYN-RXN_C181, EC 2.7.8.5
   sn-glycerol 3-phosphate + CDPDIACYLGLYCEROL_C18_1 => H+ + CMP + L_1_PHOSPHATIDYL_GLYCEROL_P_C18_1  (cytosol)
   Genes: h16_A2546 [H16_A2546]
   KEGG R01801

47. PGPPHOSPHA-RXN_C181, EC 3.1.3.27
   H2O + L_1_PHOSPHATIDYL_GLYCEROL_P_C18_1 => PG_C18_1 + phosphate  (cytosol)
   Genes: pgpA [H16_A3155]
   KEGG R02029

48. CARDIOLIPSYN-RXN_C181, EC 2.7.8.41
   2 PG_C18_1 => CLPN_C18_1 + glycerol  (cytosol)
   Genes: h16_B1255 [H16_B1255] or h16_B2471 [H16_B2471]
   KEGG R07390

49. CDPDIGLYSYN-RXN_C181, EC 2.7.7.41
   H+ + L_PHOSPHATIDATE_C18_1 + CTP => CDPDIACYLGLYCEROL_C18_1 + diphosphate  (cytosol)
   Genes: h16_A2050 [H16_A2050] or h16_A2088 [H16_A2088]
   KEGG R01799

50. PHOSPHASERDECARB-RXN_C181, EC 4.1.1.65
   H+ + L_1_PHOSPHATIDYL_SERINE_C18_1 => CO2 + PE_C18_1  (cytosol)
   Genes: psd [H16_A1038]
   KEGG R02055

51. RXN-14073, EC 3.1.4.46
   glycerophosphoglycerol + H2O => H+ + sn-glycerol 3-phosphate + glycerol  (cytosol)
   Genes: gdpD [H16_A0499] or ugpQ [H16_A2326]
   Rhea 29910

52. RXN-14160, EC 3.1.4.46
   sn-glycero-3-phosphoethanolamine + H2O => H+ + ethanolamine + sn-glycerol 3-phosphate  (cytosol)
   Genes: ugpQ [H16_A2326] or gdpD [H16_A0499]
   Rhea 29320; KEGG R01470

Subsystem: Glycerophospholipid metabolism